Organism: Homo sapiens

## Pathways
Phosphatidylethanolamine Biosynthesis PE(18:1(9Z)/20:3(8Z,11Z,14Z)) (SMP15274); Phosphatidylethanolamine Biosynthesis PE(18:1(9Z)/20:4(5Z,8Z,11Z,14Z)) (SMP15275); Phosphatidylethanolamine Biosynthesis PE(18:1(9Z)/20:4(8Z,11Z,14Z,17Z)) (SMP15276); Phosphatidylethanolamine Biosynthesis PE(18:1(9Z)/20:5(5Z,8Z,11Z,14Z,17Z)) (SMP15277); Phosphatidylethanolamine Biosynthesis PE(18:1(9Z)/22:0) (SMP15278); Phosphatidylethanolamine Biosynthesis PE(18:1(9Z)/22:1(13Z)) (SMP15279); Phosphatidylethanolamine Biosynthesis PE(18:1(9Z)/22:2(13Z,16Z)) (SMP15280); Phosphatidylethanolamine Biosynthesis PE(18:1(9Z)/22:4(7Z,10Z,13Z,16Z)) (SMP15281); Phosphatidylethanolamine Biosynthesis PE(18:1(9Z)/22:5(4Z,7Z,10Z,13Z,16Z)) (SMP15282); Phosphatidylethanolamine Biosynthesis PE(18:1(9Z)/22:5(7Z,10Z,13Z,16Z,19Z)) (SMP15283); Phosphatidylethanolamine Biosynthesis PE(18:1(9Z)/22:6(4Z,7Z,10Z,13Z,16Z,19Z)) (SMP15284); Phosphatidylethanolamine Biosynthesis PE(18:1(9Z)/24:0) (SMP15285); Phosphatidylethanolamine Biosynthesis PE(18:1(9Z)/24:1(15Z)) (SMP15286); Phosphatidylethanolamine Biosynthesis PE(18:2(9Z,12Z)/14:0) (SMP15287); Phosphatidylethanolamine Biosynthesis PE(18:2(9Z,12Z)/14:1(9Z)) (SMP15288); Phosphatidylethanolamine Biosynthesis PE(18:2(9Z,12Z)/15:0) (SMP15289); Phosphatidylethanolamine Biosynthesis PE(18:2(9Z,12Z)/16:0) (SMP15290); Phosphatidylethanolamine Biosynthesis PE(18:2(9Z,12Z)/16:1(9Z)) (SMP15291); Phosphatidylethanolamine Biosynthesis PE(18:2(9Z,12Z)/18:0) (SMP15292); Phosphatidylethanolamine Biosynthesis PE(18:2(9Z,12Z)/18:1(11Z)) (SMP15293); Phosphatidylethanolamine Biosynthesis PE(18:2(9Z,12Z)/18:1(9Z)) (SMP15294); Phosphatidylethanolamine Biosynthesis PE(18:2(9Z,12Z)/18:2(9Z,12Z)) (SMP15295); Phosphatidylethanolamine Biosynthesis PE(18:2(9Z,12Z)/18:3(6Z,9Z,12Z)) (SMP15296); Phosphatidylethanolamine Biosynthesis PE(18:2(9Z,12Z)/18:3(9Z,12Z,15Z)) (SMP15297); Phosphatidylethanolamine Biosynthesis PE(18:2(9Z,12Z)/18:4(6Z,9Z,12Z,15Z)) (SMP15298); Phosphatidylethanolamine Biosynthesis PE(18:2(9Z,12Z)/20:0) (SMP15299); Phosphatidylethanolamine Biosynthesis PE(18:2(9Z,12Z)/20:1(11Z)) (SMP15300); Phosphatidylethanolamine Biosynthesis PE(18:2(9Z,12Z)/20:2(11Z,14Z)) (SMP15301); Phosphatidylethanolamine Biosynthesis PE(18:2(9Z,12Z)/20:3(5Z,8Z,11Z)) (SMP15302); Phosphatidylethanolamine Biosynthesis PE(18:2(9Z,12Z)/20:3(8Z,11Z,14Z)) (SMP15303); Phosphatidylethanolamine Biosynthesis PE(18:2(9Z,12Z)/20:4(5Z,8Z,11Z,14Z)) (SMP15304); Phosphatidylethanolamine Biosynthesis PE(18:2(9Z,12Z)/20:4(8Z,11Z,14Z,17Z)) (SMP15305); Phosphatidylethanolamine Biosynthesis PE(18:2(9Z,12Z)/20:5(5Z,8Z,11Z,14Z,17Z)) (SMP15306); Phosphatidylethanolamine Biosynthesis PE(18:2(9Z,12Z)/22:0) (SMP15307); Phosphatidylethanolamine Biosynthesis PE(18:2(9Z,12Z)/22:1(13Z)) (SMP15308); Phosphatidylethanolamine Biosynthesis PE(18:2(9Z,12Z)/22:2(13Z,16Z)) (SMP15309); Phosphatidylethanolamine Biosynthesis PE(18:2(9Z,12Z)/22:4(7Z,10Z,13Z,16Z)) (SMP15310); Phosphatidylethanolamine Biosynthesis PE(18:2(9Z,12Z)/22:5(4Z,7Z,10Z,13Z,16Z)) (SMP15311); Phosphatidylethanolamine Biosynthesis PE(18:2(9Z,12Z)/22:5(7Z,10Z,13Z,16Z,19Z)) (SMP15312); Phosphatidylethanolamine Biosynthesis PE(18:2(9Z,12Z)/22:6(4Z,7Z,10Z,13Z,16Z,19Z)) (SMP15313); Phosphatidylethanolamine Biosynthesis PE(18:2(9Z,12Z)/24:0) (SMP15314); Phosphatidylethanolamine Biosynthesis PE(18:2(9Z,12Z)/24:1(15Z)) (SMP15315); Phosphatidylethanolamine Biosynthesis PE(18:3(6Z,9Z,12Z)/14:0) (SMP15316); Phosphatidylethanolamine Biosynthesis PE(18:3(6Z,9Z,12Z)/14:1(9Z)) (SMP15317); Phosphatidylethanolamine Biosynthesis PE(18:3(6Z,9Z,12Z)/15:0) (SMP15318); Phosphatidylethanolamine Biosynthesis PE(18:3(6Z,9Z,12Z)/16:0) (SMP15319); Phosphatidylethanolamine Biosynthesis PE(18:3(6Z,9Z,12Z)/16:1(9Z)) (SMP15320); Phosphatidylethanolamine Biosynthesis PE(18:3(6Z,9Z,12Z)/18:0) (SMP15321); Phosphatidylethanolamine Biosynthesis PE(18:3(6Z,9Z,12Z)/18:1(11Z)) (SMP15322); Phosphatidylethanolamine Biosynthesis PE(18:3(6Z,9Z,12Z)/18:1(9Z)) (SMP15323); Phosphatidylethanolamine Biosynthesis PE(18:3(6Z,9Z,12Z)/18:2(9Z,12Z)) (SMP15324); Phosphatidylethanolamine Biosynthesis PE(18:3(6Z,9Z,12Z)/18:3(6Z,9Z,12Z)) (SMP15325); Phosphatidylethanolamine Biosynthesis PE(18:3(6Z,9Z,12Z)/18:3(9Z,12Z,15Z)) (SMP15326); Phosphatidylethanolamine Biosynthesis PE(18:3(6Z,9Z,12Z)/18:4(6Z,9Z,12Z,15Z)) (SMP15327); Phosphatidylethanolamine Biosynthesis PE(18:3(6Z,9Z,12Z)/20:0) (SMP15328); Phosphatidylethanolamine Biosynthesis PE(18:3(6Z,9Z,12Z)/20:1(11Z)) (SMP15329); Phosphatidylethanolamine Biosynthesis PE(18:3(6Z,9Z,12Z)/20:2(11Z,14Z)) (SMP15330); Phosphatidylethanolamine Biosynthesis PE(18:3(6Z,9Z,12Z)/20:3(5Z,8Z,11Z)) (SMP15331); Phosphatidylethanolamine Biosynthesis PE(18:3(6Z,9Z,12Z)/20:3(8Z,11Z,14Z)) (SMP15332); Phosphatidylethanolamine Biosynthesis PE(18:3(6Z,9Z,12Z)/20:4(5Z,8Z,11Z,14Z)) (SMP15333); Phosphatidylethanolamine Biosynthesis PE(18:3(6Z,9Z,12Z)/20:4(8Z,11Z,14Z,17Z)) (SMP15334); Phosphatidylethanolamine Biosynthesis PE(18:3(6Z,9Z,12Z)/20:5(5Z,8Z,11Z,14Z,17Z)) (SMP15335); Phosphatidylethanolamine Biosynthesis PE(18:3(6Z,9Z,12Z)/22:0) (SMP15336); Phosphatidylethanolamine Biosynthesis PE(18:3(6Z,9Z,12Z)/22:1(13Z)) (SMP15337); Phosphatidylethanolamine Biosynthesis PE(18:3(6Z,9Z,12Z)/22:2(13Z,16Z)) (SMP15338); Phosphatidylethanolamine Biosynthesis PE(18:3(6Z,9Z,12Z)/22:4(7Z,10Z,13Z,16Z)) (SMP15339); Phosphatidylethanolamine Biosynthesis PE(18:3(6Z,9Z,12Z)/22:5(4Z,7Z,10Z,13Z,16Z)) (SMP15340); Phosphatidylethanolamine Biosynthesis PE(18:3(6Z,9Z,12Z)/22:5(7Z,10Z,13Z,16Z,19Z)) (SMP15341); Phosphatidylethanolamine Biosynthesis PE(18:3(6Z,9Z,12Z)/22:6(4Z,7Z,10Z,13Z,16Z,19Z)) (SMP15342); Phosphatidylethanolamine Biosynthesis PE(18:3(6Z,9Z,12Z)/24:0) (SMP15343); Phosphatidylethanolamine Biosynthesis PE(18:3(6Z,9Z,12Z)/24:1(15Z)) (SMP15344); Phosphatidylethanolamine Biosynthesis PE(18:3(9Z,12Z,15Z)/14:0) (SMP15345); Phosphatidylethanolamine Biosynthesis PE(18:3(9Z,12Z,15Z)/14:1(9Z)) (SMP15346); Phosphatidylethanolamine Biosynthesis PE(18:3(9Z,12Z,15Z)/15:0) (SMP15347); Phosphatidylethanolamine Biosynthesis PE(18:3(9Z,12Z,15Z)/16:0) (SMP15348); Phosphatidylethanolamine Biosynthesis PE(18:3(9Z,12Z,15Z)/16:1(9Z)) (SMP15349); Phosphatidylethanolamine Biosynthesis PE(18:3(9Z,12Z,15Z)/18:0) (SMP15350); Phosphatidylethanolamine Biosynthesis PE(18:3(9Z,12Z,15Z)/18:1(11Z)) (SMP15351); Phosphatidylethanolamine Biosynthesis PE(18:3(9Z,12Z,15Z)/18:1(9Z)) (SMP15352); Phosphatidylethanolamine Biosynthesis PE(18:3(9Z,12Z,15Z)/18:2(9Z,12Z)) (SMP15353); Phosphatidylethanolamine Biosynthesis PE(18:3(9Z,12Z,15Z)/18:3(6Z,9Z,12Z)) (SMP15354); Phosphatidylethanolamine Biosynthesis PE(18:3(9Z,12Z,15Z)/18:3(9Z,12Z,15Z)) (SMP15355); Phosphatidylethanolamine Biosynthesis PE(18:3(9Z,12Z,15Z)/18:4(6Z,9Z,12Z,15Z)) (SMP15356); Phosphatidylethanolamine Biosynthesis PE(18:3(9Z,12Z,15Z)/20:0) (SMP15357); Phosphatidylethanolamine Biosynthesis PE(18:3(9Z,12Z,15Z)/20:1(11Z)) (SMP15358); Phosphatidylethanolamine Biosynthesis PE(18:3(9Z,12Z,15Z)/20:2(11Z,14Z)) (SMP15359); Phosphatidylethanolamine Biosynthesis PE(18:3(9Z,12Z,15Z)/20:3(5Z,8Z,11Z)) (SMP15360); Phosphatidylethanolamine Biosynthesis PE(18:3(9Z,12Z,15Z)/20:3(8Z,11Z,14Z)) (SMP15361); Phosphatidylethanolamine Biosynthesis PE(18:3(9Z,12Z,15Z)/20:4(5Z,8Z,11Z,14Z)) (SMP15362); Phosphatidylethanolamine Biosynthesis PE(18:3(9Z,12Z,15Z)/20:4(8Z,11Z,14Z,17Z)) (SMP15363); Phosphatidylethanolamine Biosynthesis PE(18:3(9Z,12Z,15Z)/20:5(5Z,8Z,11Z,14Z,17Z)) (SMP15364); Phosphatidylethanolamine Biosynthesis PE(18:3(9Z,12Z,15Z)/22:0) (SMP15365); Phosphatidylethanolamine Biosynthesis PE(18:3(9Z,12Z,15Z)/22:1(13Z)) (SMP15366); Phosphatidylethanolamine Biosynthesis PE(18:3(9Z,12Z,15Z)/22:2(13Z,16Z)) (SMP15367); Phosphatidylethanolamine Biosynthesis PE(18:3(9Z,12Z,15Z)/22:4(7Z,10Z,13Z,16Z)) (SMP15368); Phosphatidylethanolamine Biosynthesis PE(18:3(9Z,12Z,15Z)/22:5(4Z,7Z,10Z,13Z,16Z)) (SMP15369); Phosphatidylethanolamine Biosynthesis PE(18:3(9Z,12Z,15Z)/22:5(7Z,10Z,13Z,16Z,19Z)) (SMP15370); Phosphatidylethanolamine Biosynthesis PE(18:3(9Z,12Z,15Z)/22:6(4Z,7Z,10Z,13Z,16Z,19Z)) (SMP15371); Phosphatidylethanolamine Biosynthesis PE(18:3(9Z,12Z,15Z)/24:0) (SMP15372); Phosphatidylethanolamine Biosynthesis PE(18:3(9Z,12Z,15Z)/24:1(15Z)) (SMP15373); Phosphatidylethanolamine Biosynthesis PE(18:4(6Z,9Z,12Z,15Z)/14:0) (SMP15374); Phosphatidylethanolamine Biosynthesis PE(18:4(6Z,9Z,12Z,15Z)/14:1(9Z)) (SMP15375); Phosphatidylethanolamine Biosynthesis PE(18:4(6Z,9Z,12Z,15Z)/15:0) (SMP15376); Phosphatidylethanolamine Biosynthesis PE(18:4(6Z,9Z,12Z,15Z)/16:0) (SMP15377); Phosphatidylethanolamine Biosynthesis PE(18:4(6Z,9Z,12Z,15Z)/16:1(9Z)) (SMP15378); Phosphatidylethanolamine Biosynthesis PE(18:4(6Z,9Z,12Z,15Z)/18:0) (SMP15379); Phosphatidylethanolamine Biosynthesis PE(18:4(6Z,9Z,12Z,15Z)/18:1(11Z)) (SMP15380); Phosphatidylethanolamine Biosynthesis PE(18:4(6Z,9Z,12Z,15Z)/18:1(9Z)) (SMP15381); Phosphatidylethanolamine Biosynthesis PE(18:4(6Z,9Z,12Z,15Z)/18:2(9Z,12Z)) (SMP15382); Phosphatidylethanolamine Biosynthesis PE(18:4(6Z,9Z,12Z,15Z)/18:3(6Z,9Z,12Z)) (SMP15383); Phosphatidylethanolamine Biosynthesis PE(18:4(6Z,9Z,12Z,15Z)/18:3(9Z,12Z,15Z)) (SMP15384); Phosphatidylethanolamine Biosynthesis PE(18:4(6Z,9Z,12Z,15Z)/18:4(6Z,9Z,12Z,15Z)) (SMP15385); Phosphatidylethanolamine Biosynthesis PE(18:4(6Z,9Z,12Z,15Z)/20:0) (SMP15386); Phosphatidylethanolamine Biosynthesis PE(18:4(6Z,9Z,12Z,15Z)/20:1(11Z)) (SMP15387); Phosphatidylethanolamine Biosynthesis PE(18:4(6Z,9Z,12Z,15Z)/20:2(11Z,14Z)) (SMP15388); Phosphatidylethanolamine Biosynthesis PE(18:4(6Z,9Z,12Z,15Z)/20:3(5Z,8Z,11Z)) (SMP15389); Phosphatidylethanolamine Biosynthesis PE(18:4(6Z,9Z,12Z,15Z)/20:3(8Z,11Z,14Z)) (SMP15390); Phosphatidylethanolamine Biosynthesis PE(18:4(6Z,9Z,12Z,15Z)/20:4(5Z,8Z,11Z,14Z)) (SMP15391); Phosphatidylethanolamine Biosynthesis PE(18:4(6Z,9Z,12Z,15Z)/20:4(8Z,11Z,14Z,17Z)) (SMP15392); Phosphatidylethanolamine Biosynthesis PE(18:4(6Z,9Z,12Z,15Z)/20:5(5Z,8Z,11Z,14Z,17Z)) (SMP15393); Phosphatidylethanolamine Biosynthesis PE(18:4(6Z,9Z,12Z,15Z)/22:0) (SMP15394); Phosphatidylethanolamine Biosynthesis PE(18:4(6Z,9Z,12Z,15Z)/22:1(13Z)) (SMP15395); Phosphatidylethanolamine Biosynthesis PE(18:4(6Z,9Z,12Z,15Z)/22:2(13Z,16Z)) (SMP15396); Phosphatidylethanolamine Biosynthesis PE(18:4(6Z,9Z,12Z,15Z)/22:4(7Z,10Z,13Z,16Z)) (SMP15397); Phosphatidylethanolamine Biosynthesis PE(18:4(6Z,9Z,12Z,15Z)/22:5(4Z,7Z,10Z,13Z,16Z)) (SMP15398); Phosphatidylethanolamine Biosynthesis PE(18:4(6Z,9Z,12Z,15Z)/22:5(7Z,10Z,13Z,16Z,19Z)) (SMP15399); Phosphatidylethanolamine Biosynthesis PE(18:4(6Z,9Z,12Z,15Z)/22:6(4Z,7Z,10Z,13Z,16Z,19Z)) (SMP15400); Phosphatidylethanolamine Biosynthesis PE(18:4(6Z,9Z,12Z,15Z)/24:0) (SMP15401); Phosphatidylethanolamine Biosynthesis PE(18:4(6Z,9Z,12Z,15Z)/24:1(15Z)) (SMP15402); Phosphatidylethanolamine Biosynthesis PE(20:0/14:0) (SMP15403); Phosphatidylethanolamine Biosynthesis PE(20:0/14:1(9Z)) (SMP15404); Phosphatidylethanolamine Biosynthesis PE(20:0/15:0) (SMP15405); Phosphatidylethanolamine Biosynthesis PE(20:0/16:0) (SMP15406); Phosphatidylethanolamine Biosynthesis PE(20:0/16:1(9Z)) (SMP15407); Phosphatidylethanolamine Biosynthesis PE(20:0/18:0) (SMP15408); Phosphatidylethanolamine Biosynthesis PE(20:0/18:1(11Z)) (SMP15409); Phosphatidylethanolamine Biosynthesis PE(20:0/18:1(9Z)) (SMP15410); Phosphatidylethanolamine Biosynthesis PE(20:0/18:2(9Z,12Z)) (SMP15411); Phosphatidylethanolamine Biosynthesis PE(20:0/18:3(6Z,9Z,12Z)) (SMP15412); Phosphatidylethanolamine Biosynthesis PE(20:0/18:3(9Z,12Z,15Z)) (SMP15413); Phosphatidylethanolamine Biosynthesis PE(20:0/18:4(6Z,9Z,12Z,15Z)) (SMP15414); Phosphatidylethanolamine Biosynthesis PE(20:0/20:0) (SMP15415); Phosphatidylethanolamine Biosynthesis PE(20:0/20:1(11Z)) (SMP15416); Phosphatidylethanolamine Biosynthesis PE(20:0/20:2(11Z,14Z)) (SMP15417); Phosphatidylethanolamine Biosynthesis PE(20:0/20:3(5Z,8Z,11Z)) (SMP15418); Phosphatidylethanolamine Biosynthesis PE(20:0/20:3(8Z,11Z,14Z)) (SMP15419); Phosphatidylethanolamine Biosynthesis PE(20:0/20:4(5Z,8Z,11Z,14Z)) (SMP15420); Phosphatidylethanolamine Biosynthesis PE(20:0/20:4(8Z,11Z,14Z,17Z)) (SMP15421); Phosphatidylethanolamine Biosynthesis PE(20:0/20:5(5Z,8Z,11Z,14Z,17Z)) (SMP15422); Phosphatidylethanolamine Biosynthesis PE(20:0/22:0) (SMP15423); Phosphatidylethanolamine Biosynthesis PE(20:0/22:1(13Z)) (SMP15424); Phosphatidylethanolamine Biosynthesis PE(20:0/22:2(13Z,16Z)) (SMP15425); Phosphatidylethanolamine Biosynthesis PE(20:0/22:4(7Z,10Z,13Z,16Z)) (SMP15426); Phosphatidylethanolamine Biosynthesis PE(20:0/22:5(4Z,7Z,10Z,13Z,16Z)) (SMP15427); Phosphatidylethanolamine Biosynthesis PE(20:0/22:5(7Z,10Z,13Z,16Z,19Z)) (SMP15428); Phosphatidylethanolamine Biosynthesis PE(20:0/22:6(4Z,7Z,10Z,13Z,16Z,19Z)) (SMP15429); Phosphatidylethanolamine Biosynthesis PE(20:0/24:0) (SMP15430); Phosphatidylethanolamine Biosynthesis PE(20:0/24:1(15Z)) (SMP15431); Phosphatidylethanolamine Biosynthesis PE(20:1(11Z)/14:0) (SMP15432); Phosphatidylethanolamine Biosynthesis PE(20:1(11Z)/14:1(9Z)) (SMP15433); Phosphatidylethanolamine Biosynthesis PE(20:1(11Z)/15:0) (SMP15434); Phosphatidylethanolamine Biosynthesis PE(20:1(11Z)/16:0) (SMP15435); Phosphatidylethanolamine Biosynthesis PE(20:1(11Z)/16:1(9Z)) (SMP15436); Phosphatidylethanolamine Biosynthesis PE(20:1(11Z)/18:0) (SMP15437); Phosphatidylethanolamine Biosynthesis PE(20:1(11Z)/18:1(11Z)) (SMP15438); Phosphatidylethanolamine Biosynthesis PE(20:1(11Z)/18:1(9Z)) (SMP15439); Phosphatidylethanolamine Biosynthesis PE(20:1(11Z)/18:2(9Z,12Z)) (SMP15440); Phosphatidylethanolamine Biosynthesis PE(20:1(11Z)/18:3(6Z,9Z,12Z)) (SMP15441); Phosphatidylethanolamine Biosynthesis PE(20:1(11Z)/18:3(9Z,12Z,15Z)) (SMP15442); Phosphatidylethanolamine Biosynthesis PE(20:1(11Z)/18:4(6Z,9Z,12Z,15Z)) (SMP15443); Phosphatidylethanolamine Biosynthesis PE(20:1(11Z)/20:0) (SMP15444); Phosphatidylethanolamine Biosynthesis PE(20:1(11Z)/20:1(11Z)) (SMP15445); Phosphatidylethanolamine Biosynthesis PE(20:1(11Z)/20:2(11Z,14Z)) (SMP15446); Phosphatidylethanolamine Biosynthesis PE(20:1(11Z)/20:3(5Z,8Z,11Z)) (SMP15447); Phosphatidylethanolamine Biosynthesis PE(20:1(11Z)/20:3(8Z,11Z,14Z)) (SMP15448); Phosphatidylethanolamine Biosynthesis PE(20:1(11Z)/20:4(5Z,8Z,11Z,14Z)) (SMP15449); Phosphatidylethanolamine Biosynthesis PE(20:1(11Z)/20:4(8Z,11Z,14Z,17Z)) (SMP15450); Phosphatidylethanolamine Biosynthesis PE(20:1(11Z)/20:5(5Z,8Z,11Z,14Z,17Z)) (SMP15451); Phosphatidylethanolamine Biosynthesis PE(20:1(11Z)/22:0) (SMP15452); Phosphatidylethanolamine Biosynthesis PE(20:1(11Z)/22:1(13Z)) (SMP15453); Phosphatidylethanolamine Biosynthesis PE(20:1(11Z)/22:2(13Z,16Z)) (SMP15454); Phosphatidylethanolamine Biosynthesis PE(20:1(11Z)/22:4(7Z,10Z,13Z,16Z)) (SMP15455); Phosphatidylethanolamine Biosynthesis PE(20:1(11Z)/22:5(4Z,7Z,10Z,13Z,16Z)) (SMP15456); Phosphatidylethanolamine Biosynthesis PE(20:1(11Z)/22:5(7Z,10Z,13Z,16Z,19Z)) (SMP15457); Phosphatidylethanolamine Biosynthesis PE(20:1(11Z)/22:6(4Z,7Z,10Z,13Z,16Z,19Z)) (SMP15458); Phosphatidylethanolamine Biosynthesis PE(20:1(11Z)/24:0) (SMP15459); Phosphatidylethanolamine Biosynthesis PE(20:1(11Z)/24:1(15Z)) (SMP15460); Phosphatidylethanolamine Biosynthesis PE(20:2(11Z,14Z)/14:0) (SMP15461); Phosphatidylethanolamine Biosynthesis PE(20:2(11Z,14Z)/14:1(9Z)) (SMP15462); Phosphatidylethanolamine Biosynthesis PE(20:2(11Z,14Z)/15:0) (SMP15463); Phosphatidylethanolamine Biosynthesis PE(20:2(11Z,14Z)/16:0) (SMP15464); Phosphatidylethanolamine Biosynthesis PE(20:2(11Z,14Z)/16:1(9Z)) (SMP15465); Phosphatidylethanolamine Biosynthesis PE(20:2(11Z,14Z)/18:0) (SMP15466); Phosphatidylethanolamine Biosynthesis PE(20:2(11Z,14Z)/18:1(11Z)) (SMP15467); Phosphatidylethanolamine Biosynthesis PE(20:2(11Z,14Z)/18:1(9Z)) (SMP15468); Phosphatidylethanolamine Biosynthesis PE(20:2(11Z,14Z)/18:2(9Z,12Z)) (SMP15469); Phosphatidylethanolamine Biosynthesis PE(20:2(11Z,14Z)/18:3(6Z,9Z,12Z)) (SMP15470); Phosphatidylethanolamine Biosynthesis PE(20:2(11Z,14Z)/18:3(9Z,12Z,15Z)) (SMP15471); Phosphatidylethanolamine Biosynthesis PE(20:2(11Z,14Z)/18:4(6Z,9Z,12Z,15Z)) (SMP15472); Phosphatidylethanolamine Biosynthesis PE(20:2(11Z,14Z)/20:0) (SMP15473); Phosphatidylethanolamine Biosynthesis PE(20:2(11Z,14Z)/20:1(11Z)) (SMP15474); Phosphatidylethanolamine Biosynthesis PE(20:2(11Z,14Z)/20:2(11Z,14Z)) (SMP15475); Phosphatidylethanolamine Biosynthesis PE(20:2(11Z,14Z)/20:3(5Z,8Z,11Z)) (SMP15476); Phosphatidylethanolamine Biosynthesis PE(20:2(11Z,14Z)/20:3(8Z,11Z,14Z)) (SMP15477); Phosphatidylethanolamine Biosynthesis PE(20:2(11Z,14Z)/20:4(5Z,8Z,11Z,14Z)) (SMP15478); Phosphatidylethanolamine Biosynthesis PE(20:2(11Z,14Z)/20:4(8Z,11Z,14Z,17Z)) (SMP15479); Phosphatidylethanolamine Biosynthesis PE(20:2(11Z,14Z)/20:5(5Z,8Z,11Z,14Z,17Z)) (SMP15480); Phosphatidylethanolamine Biosynthesis PE(20:2(11Z,14Z)/22:0) (SMP15481); Phosphatidylethanolamine Biosynthesis PE(20:2(11Z,14Z)/22:1(13Z)) (SMP15482); Phosphatidylethanolamine Biosynthesis PE(20:2(11Z,14Z)/22:2(13Z,16Z)) (SMP15483); Phosphatidylethanolamine Biosynthesis PE(20:2(11Z,14Z)/22:4(7Z,10Z,13Z,16Z)) (SMP15484); Phosphatidylethanolamine Biosynthesis PE(20:2(11Z,14Z)/22:5(4Z,7Z,10Z,13Z,16Z)) (SMP15485); Phosphatidylethanolamine Biosynthesis PE(20:2(11Z,14Z)/22:5(7Z,10Z,13Z,16Z,19Z)) (SMP15486); Phosphatidylethanolamine Biosynthesis PE(20:2(11Z,14Z)/22:6(4Z,7Z,10Z,13Z,16Z,19Z)) (SMP15487); Phosphatidylethanolamine Biosynthesis PE(20:2(11Z,14Z)/24:0) (SMP15488); Phosphatidylethanolamine Biosynthesis PE(20:2(11Z,14Z)/24:1(15Z)) (SMP15489); Phosphatidylethanolamine Biosynthesis PE(20:3(5Z,8Z,11Z)/14:0) (SMP15490); Phosphatidylethanolamine Biosynthesis PE(20:3(5Z,8Z,11Z)/14:1(9Z)) (SMP15491); Phosphatidylethanolamine Biosynthesis PE(20:3(5Z,8Z,11Z)/15:0) (SMP15492); Phosphatidylethanolamine Biosynthesis PE(20:3(5Z,8Z,11Z)/16:0) (SMP15493); Phosphatidylethanolamine Biosynthesis PE(20:3(5Z,8Z,11Z)/16:1(9Z)) (SMP15494); Phosphatidylethanolamine Biosynthesis PE(20:3(5Z,8Z,11Z)/18:0) (SMP15495); Phosphatidylethanolamine Biosynthesis PE(20:3(5Z,8Z,11Z)/18:1(11Z)) (SMP15496); Phosphatidylethanolamine Biosynthesis PE(20:3(5Z,8Z,11Z)/18:1(9Z)) (SMP15497); Phosphatidylethanolamine Biosynthesis PE(20:3(5Z,8Z,11Z)/18:2(9Z,12Z)) (SMP15498); Phosphatidylethanolamine Biosynthesis PE(20:3(5Z,8Z,11Z)/18:3(6Z,9Z,12Z)) (SMP15499); Phosphatidylethanolamine Biosynthesis PE(20:3(5Z,8Z,11Z)/18:3(9Z,12Z,15Z)) (SMP15500); Phosphatidylethanolamine Biosynthesis PE(20:3(5Z,8Z,11Z)/18:4(6Z,9Z,12Z,15Z)) (SMP15501); Phosphatidylethanolamine Biosynthesis PE(20:3(5Z,8Z,11Z)/20:0) (SMP15502); Phosphatidylethanolamine Biosynthesis PE(20:3(5Z,8Z,11Z)/20:1(11Z)) (SMP15503); Phosphatidylethanolamine Biosynthesis PE(20:3(5Z,8Z,11Z)/20:2(11Z,14Z)) (SMP15504); Phosphatidylethanolamine Biosynthesis PE(20:3(5Z,8Z,11Z)/20:3(5Z,8Z,11Z)) (SMP15505); Phosphatidylethanolamine Biosynthesis PE(20:3(5Z,8Z,11Z)/20:3(8Z,11Z,14Z)) (SMP15506); Phosphatidylethanolamine Biosynthesis PE(20:3(5Z,8Z,11Z)/20:4(5Z,8Z,11Z,14Z)) (SMP15507); Phosphatidylethanolamine Biosynthesis PE(20:3(5Z,8Z,11Z)/20:4(8Z,11Z,14Z,17Z)) (SMP15508); Phosphatidylethanolamine Biosynthesis PE(20:3(5Z,8Z,11Z)/20:5(5Z,8Z,11Z,14Z,17Z)) (SMP15509); Phosphatidylethanolamine Biosynthesis PE(20:3(5Z,8Z,11Z)/22:0) (SMP15510); Phosphatidylethanolamine Biosynthesis PE(20:3(5Z,8Z,11Z)/22:1(13Z)) (SMP15511); Phosphatidylethanolamine Biosynthesis PE(20:3(5Z,8Z,11Z)/22:2(13Z,16Z)) (SMP15512); Phosphatidylethanolamine Biosynthesis PE(20:3(5Z,8Z,11Z)/22:4(7Z,10Z,13Z,16Z)) (SMP15513); Phosphatidylethanolamine Biosynthesis PE(20:3(5Z,8Z,11Z)/22:5(4Z,7Z,10Z,13Z,16Z)) (SMP15514); Phosphatidylethanolamine Biosynthesis PE(20:3(5Z,8Z,11Z)/22:5(7Z,10Z,13Z,16Z,19Z)) (SMP15515); Phosphatidylethanolamine Biosynthesis PE(20:3(5Z,8Z,11Z)/22:6(4Z,7Z,10Z,13Z,16Z,19Z)) (SMP15516); Phosphatidylethanolamine Biosynthesis PE(20:3(5Z,8Z,11Z)/24:0) (SMP15517); Phosphatidylethanolamine Biosynthesis PE(20:3(5Z,8Z,11Z)/24:1(15Z)) (SMP15518); Phosphatidylethanolamine Biosynthesis PE(20:3(8Z,11Z,14Z)/14:0) (SMP15519); Phosphatidylethanolamine Biosynthesis PE(20:3(8Z,11Z,14Z)/14:1(9Z)) (SMP15520); Phosphatidylethanolamine Biosynthesis PE(20:3(8Z,11Z,14Z)/15:0) (SMP15521); Phosphatidylethanolamine Biosynthesis PE(20:3(8Z,11Z,14Z)/16:0) (SMP15522); Phosphatidylethanolamine Biosynthesis PE(20:3(8Z,11Z,14Z)/16:1(9Z)) (SMP15523); Phosphatidylethanolamine Biosynthesis PE(20:3(8Z,11Z,14Z)/18:0) (SMP15524); Phosphatidylethanolamine Biosynthesis PE(20:3(8Z,11Z,14Z)/18:1(11Z)) (SMP15525); Phosphatidylethanolamine Biosynthesis PE(20:3(8Z,11Z,14Z)/18:1(9Z)) (SMP15526); Phosphatidylethanolamine Biosynthesis PE(20:3(8Z,11Z,14Z)/18:2(9Z,12Z)) (SMP15527); Phosphatidylethanolamine Biosynthesis PE(20:3(8Z,11Z,14Z)/18:3(6Z,9Z,12Z)) (SMP15528); Phosphatidylethanolamine Biosynthesis PE(20:3(8Z,11Z,14Z)/18:3(9Z,12Z,15Z)) (SMP15529); Phosphatidylethanolamine Biosynthesis PE(20:3(8Z,11Z,14Z)/18:4(6Z,9Z,12Z,15Z)) (SMP15530); Phosphatidylethanolamine Biosynthesis PE(20:3(8Z,11Z,14Z)/20:0) (SMP15531); Phosphatidylethanolamine Biosynthesis PE(20:3(8Z,11Z,14Z)/20:1(11Z)) (SMP15532); Phosphatidylethanolamine Biosynthesis PE(20:3(8Z,11Z,14Z)/20:2(11Z,14Z)) (SMP15533); Phosphatidylethanolamine Biosynthesis PE(20:3(8Z,11Z,14Z)/20:3(5Z,8Z,11Z)) (SMP15534); Phosphatidylethanolamine Biosynthesis PE(20:3(8Z,11Z,14Z)/20:3(8Z,11Z,14Z)) (SMP15535); Phosphatidylethanolamine Biosynthesis PE(20:3(8Z,11Z,14Z)/20:4(5Z,8Z,11Z,14Z)) (SMP15536); Phosphatidylethanolamine Biosynthesis PE(20:3(8Z,11Z,14Z)/20:4(8Z,11Z,14Z,17Z)) (SMP15537); Phosphatidylethanolamine Biosynthesis PE(20:3(8Z,11Z,14Z)/20:5(5Z,8Z,11Z,14Z,17Z)) (SMP15538); Phosphatidylethanolamine Biosynthesis PE(20:3(8Z,11Z,14Z)/22:0) (SMP15539); Phosphatidylethanolamine Biosynthesis PE(20:3(8Z,11Z,14Z)/22:1(13Z)) (SMP15540); Phosphatidylethanolamine Biosynthesis PE(20:3(8Z,11Z,14Z)/22:2(13Z,16Z)) (SMP15541); Phosphatidylethanolamine Biosynthesis PE(20:3(8Z,11Z,14Z)/22:4(7Z,10Z,13Z,16Z)) (SMP15542); Phosphatidylethanolamine Biosynthesis PE(20:3(8Z,11Z,14Z)/22:5(4Z,7Z,10Z,13Z,16Z)) (SMP15543); Phosphatidylethanolamine Biosynthesis PE(20:3(8Z,11Z,14Z)/22:5(7Z,10Z,13Z,16Z,19Z)) (SMP15544); Phosphatidylethanolamine Biosynthesis PE(20:3(8Z,11Z,14Z)/22:6(4Z,7Z,10Z,13Z,16Z,19Z)) (SMP15545); Phosphatidylethanolamine Biosynthesis PE(20:3(8Z,11Z,14Z)/24:0) (SMP15546); Phosphatidylethanolamine Biosynthesis PE(20:3(8Z,11Z,14Z)/24:1(15Z)) (SMP15547); Phosphatidylethanolamine Biosynthesis PE(20:4(5Z,8Z,11Z,14Z)/14:0) (SMP15548); Phosphatidylethanolamine Biosynthesis PE(20:4(5Z,8Z,11Z,14Z)/14:1(9Z)) (SMP15549); Phosphatidylethanolamine Biosynthesis PE(20:4(5Z,8Z,11Z,14Z)/15:0) (SMP15550); Phosphatidylethanolamine Biosynthesis PE(20:4(5Z,8Z,11Z,14Z)/16:0) (SMP15551); Phosphatidylethanolamine Biosynthesis PE(20:4(5Z,8Z,11Z,14Z)/16:1(9Z)) (SMP15552); Phosphatidylethanolamine Biosynthesis PE(20:4(5Z,8Z,11Z,14Z)/18:0) (SMP15553)

Protein: Choline kinase alpha (gene CHKA, UniProt P35790, HMDBP00778, locus 11q13.2); also called CHETK-alpha, CK, EK, Ethanolamine kinase (part 5 of 16)